One subsystem of SRR9205560.asm1 (Gibbons-Lab/2021_microbiome_course_data), a genome-scale metabolic model of an organism or community that the file does not name: 11 reactions and 8 genes.
The model file names no subsystems; reactions are grouped by the subsystem or pathway that their identifiers have in BiGG, VMH, KEGG or MetaCyc, so a group may be only a fragment of its pathway.

reaction | equation | compartment | EC | gene rule | PMID
3-Methyl-2-oxopentanoate:lipoamide oxidoreductase(decarboxylating and acceptor-2-methylpropanoylating) | (S)-3-Methyl-2-oxopentanoate + H+ + Lipoamide -> S-(2-Methylbutanoyl)-dihydrolipoamide + CO2 | cytosol | 1.2.4.4 | k141_13_32 | -
S-2-methylbutanoyl-CoA enzyme N6-dihydrolipoyllysine | S-(2-Methylbutanoyl)-dihydrolipoamide + CoA <-> 2-Methylbutanoyl-CoA + Dihydrolipoamide | cytosol | - | k141_13_31 | -
2-methylpropanoyl-CoA enzyme N6-dihydrolipoyllysine | Dihydrolipoamide + Isobutyryl-CoA <-> S-(2-Methylpropanoyl)-dihydrolipoamide + CoA + H+ | cytosol | - | k141_13_31 | -
Alkaline phosphatase | Dihydroxyacetone phosphate + H2O -> Dihydroxyacetone + Phosphate | cytosol | - | k141_125_350 | -
BKDA2 | 3-Methyl-2-oxobutanoate + Lipoamide -> S-(2-Methylpropanoyl)-dihydrolipoamide + CO2 | cytosol | - | k141_13_32 | -
Glycerate kinase | ATP + (R)-Glycerate -> 3-Phospho-D-glycerate + ADP + H+ | cytosol | - | k141_52_314 | -
Glycerophosphodiester phosphodiesterase (Glycerophosphocholine) | Sn-Glycero-3-phosphocholine + H2O -> Choline + Glycerol 3-phosphate + H+ | extracellular space | - | k141_125_202 or k141_125_318 or k141_60_22 | -
Glycerophosphodiester phosphodiesterase (Glycerophosphoethanolamine) | Glycerophosphoglycerol + H2O -> Glycerol 3-phosphate + Glycerol + H+ | extracellular space | - | k141_125_202 or k141_125_318 or k141_60_22 | -
Glycerophosphodiester phosphodiesterase (Glycerophosphoserine) | Glycerophosphoserine + H2O -> Glycerol 3-phosphate + H+ + L-Serine | extracellular space | - | k141_125_202 or k141_125_318 or k141_60_22 | -
Glycerophosphodiester phosphodiesterase (Glycerophosphoglycerol) | Glycerophosphoglycerol [extracellular space] + H2O [cytosol] -> Glycerol 3-phosphate [cytosol] + Glycerol [cytosol] + H+ [cytosol] | several | - | k141_125_202 or k141_125_318 or k141_60_22 | -
NAD diphosphatase, peroxisomal | H2O + NAD+ <-> AMP + NMN + 2 H+ | cytosol | - | k141_80_267 | -

Subsystem: Lipid Metabolism